pyrimidine deoxyribonucleotides de novo biosynthesis III in Haemophilus haemolyticus
Subsystem of Generated by homology with MetaCyc database (JunGeng/Microbiota-D3), a genome-scale metabolic model of Haemophilus haemolyticus. It holds 7 reactions and 5 genes.

1. thymidylate kinase;dTMP kinase (DTMPKI-RXN), EC 2.7.4.12, 2.7.4.13, 2.7.4.9
   ATP + dTMP → ADP + dTDP  (system)
   Genes: WP_005644348.1

2. dTDP kinase (DTDPKIN-RXN), EC 2.7.4.6
   ATP + dTDP → ADP + dTTP  (system)
   Genes: WP_005625977.1 or WP_005645622.1

3. UDP reductase (UDPREDUCT-RXN), EC 1.17.4.1
   Red-Thioredoxin + UDP → dUDP + Ox-Thioredoxin + H2O  (system)
   Genes: WP_005628461.1

4. dUDP kinase (DUDPKIN-RXN), EC 2.7.4.6
   ATP + dUDP → ADP + dUTP  (system)
   Genes: WP_005645622.1

5. dUTP diphosphatase;dUTP pyrophosphohydrolase;deoxyuridine 5'-triphosphate nucleotidohydrolase;deoxyuridine triphosphatase (DUTP-PYROP-RXN), EC 3.6.1.23, 3.6.1.9
   dUTP + H2O → dUMP + diphosphate + H+  (system)
   Genes: WP_005645940.1

6. CDP reductase (CDPREDUCT-RXN), EC 1.17.4.1
   CDP + Red-Thioredoxin → dCDP + Ox-Thioredoxin + H2O  (system)
   Genes: WP_005628461.1

7. dCDP kinase (DCDPKIN-RXN), EC 2.7.4.6
   ATP + dCDP → ADP + dCTP  (system)
   Genes: WP_005625977.1 or WP_005645622.1

Genes: WP_005645940.1, WP_005645622.1, WP_005644348.1, WP_005625977.1, WP_005628461.1